Cardiolipin Biosynthesis CL(a-13:0/18:2(9Z,11Z)/i-18:0/i-22:0)[rac] (SMP0406807)

Organism: Mus musculus
Category: Metabolite Pathway / Metabolic

Summary:
Cardiolipin (CL) is an important component of the inner mitochondrial membrane where it constitutes about 20% of the total lipid composition. It is essential for the optimal function of numerous enzymes that are involved in mitochondrial energy metabolism (Wikipedia). Cardiolipin biosynthesis occurs mainly in the mitochondria, but there also exists an alternative synthesis route for CDP-diacylglycerol that takes place in the endoplasmic reticulum. This second route may supplement this pathway. All membrane-localized enzymes are coloured dark green in the image. First, dihydroxyacetone phosphate (or glycerone phosphate) from glycolysis is used by the cytosolic enzyme glycerol-3-phosphate dehydrogenase [NAD(+)] to synthesize sn-glycerol 3-phosphate. Second, the mitochondrial outer membrane enzyme glycerol-3-phosphate acyltransferase esterifies an acyl-group to the sn-1 position of sn-glycerol 3-phosphate to form 1-acyl-sn-glycerol 3-phosphate (lysophosphatidic acid or LPA). Third, the enzyme 1-acyl-sn-glycerol-3-phosphate acyltransferase converts LPA into phosphatidic acid (PA or 1,2-diacyl-sn-glycerol 3-phosphate) by esterifying an acyl-group to the sn-2 position of the glycerol backbone. PA is then transferred to the inner mitochondrial membrane to continue cardiolipin synthesis. Fourth, magnesium-dependent phosphatidate cytidylyltransferase catalyzes the conversion of PA into CDP-diacylglycerol. Fifth, CDP-diacylglycerol--glycerol-3-phosphate 3-phosphatidyltransferase synthesizes phosphatidylglycerophosphate (PGP). Sixth, phosphatidylglycerophosphatase and protein-tyrosine phosphatase dephosphorylates PGP to form phosphatidylglycerol (PG). Last, cardiolipin synthase catalyzes the synthesis of cardiolipin by transferring a phosphatidyl group from a second CDP-diacylglycerol to PG. It requires a divalent metal cation cofactor.

Proteins:
Glycerol-3-phosphate dehydrogenase [NAD(+)], cytoplasmic (Gpd1, P13707); Glycerol-3-phosphate dehydrogenase [NAD(+)], cytoplasmic (Gpd1, Q5DTS5); 1-Acyl-sn-glycerol-3-phosphate acyltransferase epsilon (Agpat5, Q9D1E8); 1-acyl-sn-glycerol-3-phosphate acyltransferase epsilon (Agpat5, Q8CGN6); Phosphatidate cytidylyltransferase 2 (Cds2, Q99L43); Phosphatidate cytidylyltransferase 2 (Cds2, Q6NSU1); CDP-diacylglycerol--glycerol-3-phosphate 3-phosphatidyltransferase, mitochondrial (Pgs1, Q8BHF7); CDP-diacylglycerol--glycerol-3-phosphate 3-phosphatidyltransferase, mitochondrial (Pgs1, Q8R4R7); Phosphatidylglycerophosphatase and protein-tyrosine phosphatase 1 (Ptpmt1, Q66GT5); Phosphatidylglycerophosphatase and protein-tyrosine phosphatase 1 (Ptpmt1, Q9D622); Glycerol-3-phosphate acyltransferase; Cardiolipin synthase

Genes in the diagram:
Gpam, Crls1

Metabolites:
(9Z,11Z)-Octadecadienoyl-CoA; Anteisotridecanoyl-CoA; CDP-DG(a-13:0/18:2(9Z,11Z)); CDP-DG(i-18:0/i-22:0); Coenzyme A; Cytidine monophosphate; Cytidine triphosphate; Dihydroxyacetone phosphate; Glycerol 3-phosphate; Hydrogen Ion; LysoPA(a-13:0/0:0); NAD; NADH; PA(a-13:0/18:2(9Z,11Z)); PG(16:0/16:0); PGP(a-13:0/18:2(9Z,11Z)); Phosphate; Pyrophosphate; Water

Reactions among these elements:
1. Dihydroxyacetone phosphate + NADH => Glycerol 3-phosphate + NAD; catalyst: Glycerol-3-phosphate dehydrogenase [NAD(+)], cytoplasmic (Gpd1)
2. Anteisotridecanoyl-CoA + Glycerol 3-phosphate => Coenzyme A + LysoPA(a-13:0/0:0); catalyst: Glycerol-3-phosphate acyltransferase
3. LysoPA(a-13:0/0:0) + (9Z,11Z)-Octadecadienoyl-CoA => PA(a-13:0/18:2(9Z,11Z)) + Coenzyme A; catalyst: 1-Acyl-sn-glycerol-3-phosphate acyltransferase epsilon
4. Cytidine triphosphate + PA(a-13:0/18:2(9Z,11Z)) => Pyrophosphate + CDP-DG(a-13:0/18:2(9Z,11Z)); catalyst: Phosphatidate cytidylyltransferase 2
5. CDP-DG(a-13:0/18:2(9Z,11Z)) + Glycerol 3-phosphate => PGP(a-13:0/18:2(9Z,11Z)) + Cytidine monophosphate; catalyst: CDP-diacylglycerol--glycerol-3-phosphate 3-phosphatidyltransferase, mitochondrial

References:
PMID 3027100, PMID 3755721, PMID 3015943, PMID 1721057, PMID 16682971, PMID 16141072